Pyruvate metabolism in Streptococcus pneumoniae GA14688
Subsystem of AGORA2 Streptococcus pneumoniae GA14688, a genome-scale metabolic model of Streptococcus pneumoniae GA14688, version 2.01. It holds 14 reactions and 17 genes.

- Acetaldehyde + CoA + NAD+ ⇌ Acetyl-CoA + H+ + NADH in the cytosol. acetaldehyde dehydrogenase (acetylating) (EC 1.2.1.10), encoded by CN70_RS12730.
- Acetyl-CoA + Carboxybiotin-carboxyl-carrier protein → Holocarboxylase (biotin covalent bound to Lys residue of apoC) + Malonyl-CoA in the cytosol. Acetyl-CoA:carbon-dioxide ligase (ADP-forming) (EC 6.4.1.2), encoded by CN70_RS05375 and CN70_RS05370.
- Acetyl-CoA + phosphate ⇌ Acetyl phosphate + CoA in the cytosol. phosphotransacetylase (EC 2.3.1.8), encoded by CN70_RS08535.
- Acetate + ATP ⇌ Acetyl phosphate + ADP in the cytosol. acetate kinase (EC 2.7.2.1), encoded by CN70_RS12815.
- D-Glyceraldehyde + H+ + NADH ⇌ Glycerol + NAD+ in the cytosol. alcohol dehydrogenase (glycerol) (EC 1.1.1.1), encoded by CN70_RS04705 or CN70_RS12730 or CN70_RS11760.
- H2O + (S)-lactaldehyde + NAD+ → 2 H+ + L-lactate + NADH in the cytosol. Lactaldehyde Dehydrogenase (EC 1.2.1.22), encoded by CN70_RS13750.
- 2 Ferricytochrome c + L-lactate → 2 Ferrocytochrome C + 2 H+ + Pyruvate in the cytosol. L-Lactate dehydrogenase, irreversible, encoded by CN70_RS09000.
- CoA + Pyruvate → Acetyl-CoA + Formate in the cytosol. pyruvate formate lyase (EC 2.3.1.54), encoded by (CN70_RS04545 or CN70_RS05520) or (CN70_RS04515 or CN70_RS12395).
- H+ + O2 + phosphate + Pyruvate → Acetyl phosphate + CO2 + Hydrogen peroxide in the cytosol. pyruvate oxidase (EC 1.2.3.3), encoded by CN70_RS06730.
- L-lactate + Ubiquinone-8 → Pyruvate + Ubiquinol-8 in the cytosol. L-Lactate dehydrogenase (ubiquinone) (EC 1.1.2.3), encoded by CN70_RS09000.
- L-lactate + Menaquinone 8 → Menaquinol 8 + Pyruvate in the cytosol. L-Lactate dehydrogenase (menaquinone) (EC 1.1.2.3), encoded by CN70_RS09000.
- H+ + Oxaloacetate + phosphate ⇌ CO2 + H2O + Phosphoenolpyruvate in the cytosol. phosphoenolpyruvate carboxylase, reversible (EC 4.1.1.31), encoded by CN70_RS08375.
- H2O + (R)-S-lactoylglutathionate(1-) → Reduced glutathione + H+ + D-lactate in the cytosol. Hydroxyacylglutathione Hydrolase (EC 3.1.2.6), encoded by CN70_RS10780.
- Reduced glutathione + methylglyoxal → (R)-S-lactoylglutathionate(1-) in the cytosol. Lactoylglutathione Lyase (EC 4.4.1.5), encoded by CN70_RS07860.

Genes: CN70_RS12730, CN70_RS05375, CN70_RS05370, CN70_RS12815, CN70_RS04705, CN70_RS11760, CN70_RS10780, CN70_RS13750, CN70_RS07860, CN70_RS09000, CN70_RS04545, CN70_RS05520, CN70_RS04515, CN70_RS12395, CN70_RS08375, CN70_RS08535, CN70_RS06730